One subsystem of GCA_000011065.1 (dienerlab/2026_strain_course), a genome-scale metabolic model of an organism or community that the file does not name: 3 reactions and 1 gene.

1. L-Leucine:2-oxoglutarate aminotransferase, EC 2.6.1.42
   2-Oxoglutarate + L-Leucine <=> L-Glutamate + 4MOP  (cytosol)
   Genes: AE015928_1_3994
   KEGG R01090; MetaNetX MNXR96229

2. L-Valine:2-oxoglutarate aminotransferase, EC 2.6.1.42
   2-Oxoglutarate + L-Valine <=> L-Glutamate + 3-Methyl-2-oxobutanoate  (cytosol)
   Genes: AE015928_1_3994
   KEGG R01214; MetaNetX MNXR96230

3. L-Isoleucine:2-oxoglutarate aminotransferase, EC 2.6.1.42
   2-Oxoglutarate + L-Isoleucine <=> L-Glutamate + 3MOP  (cytosol)
   Genes: AE015928_1_3994
   KEGG R02199; MetaNetX MNXR96228

Subsystem: L-leucine degradation IV (Stickland reaction)